Organism: Homo sapiens
Category: Metabolic

Description:
A triglyceride (TG, triacylglycerol, TAG, or triacylglyceride) is an ester derived from glycerol and three fatty acids. Triglycerides are the main constituents of body fat in humans and other animals, as well as vegetable fat. They are also present in the blood to enable the bidirectional transference of adipose fat and blood glucose from the liver, and are a major component of human skin oils. (Wikipedia) De novo biosynthesis of triglycerides is also known as the phosphatidic acid pathway, and it is mainly associated with the liver and adipose tissue. All membrane-localized enzymes are coloured dark green in the image. First, dihydroxyacetone phosphate (or glycerone phosphate) from glycolysis is used by the cytosolic enzyme glycerol-3-phosphate dehydrogenase [NAD(+)] to synthesize sn-glycerol 3-phosphate. Second, the mitochondrial outer membrane enzyme glycerol-3-phosphate acyltransferase esterifies an acyl-group to the sn-1 position of sn-glycerol 3-phosphate to form 1-acyl-sn-glycerol 3-phosphate (lysophosphatidic acid or LPA). The next three steps are localized to the endoplasmic reticulum membrane. The enzyme 1-acyl-sn-glycerol-3-phosphate acyltransferase converts LPA into phosphatidic acid (1,2-diacyl-sn-glycerol 3-phosphate) by esterifying an acyl-group to the sn-2 position of the glycerol backbone. Next, magnesium-dependent phosphatidate phosphatase catalyzes the conversion of phosphatidic acid into diacylglycerol. Last, the enzyme diacylglycerol O-acyltransferase synthesizes triacylglycerol from diacylglycerol and a fatty acyl-CoA.

Steps:
1. NADH + Dihydroxyacetone phosphate + Hydrogen Ion => NAD + Glycerol 3-phosphate; catalysed by Glycerol-3-phosphate dehydrogenase [NAD(+)], cytoplasmic (GPD1)
2. Docosanoyl-CoA + Glycerol 3-phosphate => Coenzyme A + LPA(22:0/0:0); catalysed by Glycerol-3-phosphate acyltransferase 1, mitochondrial (GPAM)
3. Isopentadecanoyl-CoA + LPA(22:0/0:0) => Coenzyme A + PA(22:0/i-15:0); catalysed by 1-acyl-sn-glycerol-3-phosphate acyltransferase alpha (AGPAT1)
4. PA(22:0/i-15:0) + Water => DG(22:0/i-15:0/0:0) + Phosphate; catalysed by Phosphatidate phosphatase LPIN1 (LPIN1)
5. DG(22:0/i-15:0/0:0) + Decanoyl-CoA => Coenzyme A + TG(22:0/i-15:0/10:0); catalysed by Diacylglycerol O-acyltransferase 1 (DGAT1)

Linked pathways:
Glycolysis via Dihydroxyacetone phosphate

Proteins:
Glycerol-3-phosphate acyltransferase 1, mitochondrial (GPAM, Q9HCL2); Glycerol-3-phosphate dehydrogenase [NAD(+)], cytoplasmic (GPD1, P21695); 1-acyl-sn-glycerol-3-phosphate acyltransferase alpha (AGPAT1, Q99943); Diacylglycerol O-acyltransferase 1 (DGAT1, O75907); Phosphatidate phosphatase LPIN1 (LPIN1, Q14693)

Metabolites:
Coenzyme A; DG(22:0/i-15:0/0:0); Decanoyl-CoA; Dihydroxyacetone phosphate; Docosanoyl-CoA; Glycerol 3-phosphate; Hydrogen Ion; Isopentadecanoyl-CoA; LPA(22:0/0:0); NAD; NADH; PA(22:0/i-15:0); Phosphate; TG(22:0/i-15:0/10:0); Water

References:
PMID 18238778, PMID 21873652, PMID 16214399, PMID 8944226, PMID 24549054, PMID 7772607, PMID 14702039, PMID 17974005

Pathway: De Novo Triacylglycerol Biosynthesis TG(22:0/i-15:0/10:0) (SMP0036566, PW037468)